LPL_RA5 (Devlin-Moyer/macaw): Benzoate degradation
Organism: Lactiplantibacillus plantarum WCFS1
5 reactions and 11 genes.

1. 2,3-dihydroxybenzoate carboxy-lyase (R00821), EC 4.1.1.46
   2,3-Dihydroxybenzoate ⇌ CO2 + Catechol  (system)
   Genes: lp_3427

2. 4-Carboxymuconolactone carboxy-lyase (R03470), EC 4.1.1.44
   2-Carboxy-2,5-dihydro-5-oxofuran-2-acetate ⇌ CO2 + 2-Oxo-2,3-dihydrofuran-5-acetate  (system)
   Genes: lp_2852

3. rxn03864 (R05582), EC 1.1.1.-
   NAD+ + 2-Hydroxycyclohexane-1-carboxyl-CoA ⇌ NADH + H+ + 2-Ketocyclohexane-1-carboxyl-CoA  (system)
   Genes: lp_1674 or lp_3033 or lp_3500 or lp_2764 or lp_0159 or lp_0060 or lp_2089 or lp_0364

4. rxn03896 (R05620), EC 6.2.1.-
   ATP + CoA + Cyclohexane-1-carboxylate ⇌ Diphosphate + AMP + Cyclohexane-1-carboxyl-CoA  (system)
   Genes: lp_0578

5. 2,6-dihydroxybenzoate carboxy-lyase (R11353), EC 4.1.1.103
   2,6-Dihydroxybenzoate ⇌ CO2 + Resorcinol  (system)
   Genes: lp_3427